Cardiolipin Biosynthesis CL(i-12:0/a-17:0/i-14:0/a-17:0)[rac] (SMP0420033)

Organism: Mus musculus
Category: Metabolite Pathway / Metabolic

Summary
Cardiolipin (CL) is an important component of the inner mitochondrial membrane where it constitutes about 20% of the total lipid composition. It is essential for the optimal function of numerous enzymes that are involved in mitochondrial energy metabolism (Wikipedia). Cardiolipin biosynthesis occurs mainly in the mitochondria, but there also exists an alternative synthesis route for CDP-diacylglycerol that takes place in the endoplasmic reticulum. This second route may supplement this pathway. All membrane-localized enzymes are coloured dark green in the image. First, dihydroxyacetone phosphate (or glycerone phosphate) from glycolysis is used by the cytosolic enzyme glycerol-3-phosphate dehydrogenase [NAD(+)] to synthesize sn-glycerol 3-phosphate. Second, the mitochondrial outer membrane enzyme glycerol-3-phosphate acyltransferase esterifies an acyl-group to the sn-1 position of sn-glycerol 3-phosphate to form 1-acyl-sn-glycerol 3-phosphate (lysophosphatidic acid or LPA). Third, the enzyme 1-acyl-sn-glycerol-3-phosphate acyltransferase converts LPA into phosphatidic acid (PA or 1,2-diacyl-sn-glycerol 3-phosphate) by esterifying an acyl-group to the sn-2 position of the glycerol backbone. PA is then transferred to the inner mitochondrial membrane to continue cardiolipin synthesis. Fourth, magnesium-dependent phosphatidate cytidylyltransferase catalyzes the conversion of PA into CDP-diacylglycerol. Fifth, CDP-diacylglycerol--glycerol-3-phosphate 3-phosphatidyltransferase synthesizes phosphatidylglycerophosphate (PGP). Sixth, phosphatidylglycerophosphatase and protein-tyrosine phosphatase dephosphorylates PGP to form phosphatidylglycerol (PG). Last, cardiolipin synthase catalyzes the synthesis of cardiolipin by transferring a phosphatidyl group from a second CDP-diacylglycerol to PG. It requires a divalent metal cation cofactor.

References
PMID 3027100, PMID 3755721, PMID 3015943, PMID 1721057, PMID 16682971, PMID 16141072